One subsystem of 1196166.3 (emmamglass/PATHGENN), a genome-scale metabolic model of Listeria monocytogenes serotype 1/2a str. 10-0813: 12 reactions and 10 genes.
The model file names no subsystems; reactions are grouped by the subsystem or pathway that their identifiers have in BiGG, VMH, KEGG or MetaCyc, so a group may be only a fragment of its pathway.
The model names genes by KEGG entries, such as lmo:lmo2546. These are probably homologs, not this organism's own genes.

reaction | equation | compartment | EC | gene rule | PMID
O-Phospho-4-hydroxy-L-threonine phospho-lyase (adding water) | 4-(Phosphonooxy)-threonine + H2O → 4-Hydroxy-L-threonine + Phosphate | cytosol | 4.2.3.1 | lmo:lmo2546 | -
PYRIDOXINE-4-DEHYDROGENASE-RXN | Pyridoxol + NADP ⇌ Pyridoxal + NADPH + H+ | cytosol | 1.1.1.65 | gma:AciX8_4547 or sli:Slin_6541 or bur:Bcep18194_B2855 or halq:Hrr1229_015230 | -
Rxnbwi-11.D | ATP + Pyridoxal ⇌ Pyridoxal phosphate + ADP + H+ | cytosol | 2.7.1.35 | rsk:RSKD131_0231 or lmt:LMRG_00349 | -
2.7.1.35 (Plastidal) | ATP + Pyridoxol ⇌ Pyridoxine phosphate + ADP + H+ | cytosol | 2.7.1.-, 2.7.1.35 | rsk:RSKD131_0231 or lmt:LMRG_00349 | -
1.4.3.5 (Plastidal) | O2 + Pyridoxine phosphate → Pyridoxal phosphate + H2O2 | cytosol | 1.4.3.5 | metz:METMT2_0748 | -
2.7.1.35 (Plastidal) | PM + ATP ⇌ Pyridoxamine phosphate + ADP + H+ | cytosol | 2.7.1.35 | rsk:RSKD131_0231 or lmt:LMRG_00349 | -
1.4.3.5 (Plastidal) | H2O + O2 + Pyridoxamine phosphate → NH3 + Pyridoxal phosphate + H2O2 | cytosol | 1.4.3.5 | metz:METMT2_0748 | -
NAD-dependent threonine 4-phosphate dehydrogenase | NAD + 4-(Phosphonooxy)-threonine ⇌ 2-Amino-3-oxo-4-phosphonooxybutyrate + NADH + H+ | cytosol | 1.1.1.262 | rhj:HZY79_12550 | -
rxn05116 | H+ + 2-Amino-3-oxo-4-phosphonooxybutyrate → 3-Amino-2-oxopropyl phosphate + CO2 | cytosol | - | rhj:HZY79_12550 | -
Pyridoxine:oxygen oxidoreductase (deaminating) | O2 + Pyridoxol → H2O2 + Pyridoxal | cytosol | 1.1.3.12, 1.4.3.5 | metz:METMT2_0748 | -
Pyridoxamine:oxygen oxidoreductase (deaminating) | PM + H2O + O2 → NH3 + H2O2 + Pyridoxal | cytosol | 1.4.3.5 | metz:METMT2_0748 | -
O-Phospho-4-hydroxy-L-threonine:2-oxoglutarate aminotransferase | 4-(Phosphonooxy)-threonine + 2-Oxoglutarate ⇌ 2-Oxo-3-hydroxy-4-phosphobutanoate + L-Glutamate | cytosol | 2.6.1.52 | lmn:LM5578_0032 | -

Subsystem: Vitamin B6 metabolism